A KEGG organism pathway
Organism: Burkholderia mallei 23344 (Prokaryotes > Bacteria > Betaproteobacteria > Burkholderia)
Derived from the reference map by orthology, which does not show that the pathway is active here.

## Reaction sequence 1
1. Chorismate <=> 4-Hydroxybenzoate. 4-Hydroxybenzoate + Pyruvate <=> Chorismate (R01302, EC 4.1.3.40). Catalysed by chorismate lyase: DM55_2496, DM55_3357.
2. 4-Hydroxybenzoate + all-trans-Polyprenyl diphosphate => 4-Hydroxy-3-polyprenylbenzoate. all-trans-Polyprenyl diphosphate + 4-Hydroxybenzoate <=> 4-Hydroxy-3-polyprenylbenzoate + Diphosphate (R05000, EC 2.5.1.39). Catalysed by 4-hydroxybenzoate polyprenyltransferase: ubiA (DM55_1391).
3. 4-Hydroxy-3-polyprenylbenzoate => 2-Polyprenylphenol. 2-Polyprenylphenol + CO2 <=> 4-Hydroxy-3-polyprenylbenzoate (R04985, EC 4.1.1.98). Catalysed by 4-hydroxy-3-polyprenylbenzoate decarboxylase: ubiD (DM55_2309); flavin prenyltransferase: DM55_4084.
4. 2-Polyprenylphenol => 2-Polyprenyl-6-hydroxyphenol. 2-Polyprenylphenol + NADPH + H+ + Oxygen <=> 2-Polyprenyl-6-hydroxyphenol + NADP+ + H2O (R08768, EC 1.14.13.240). Catalysed by 2-polyprenylphenol 6-hydroxylase: DM55_4105.
5. 2-Polyprenyl-6-hydroxyphenol => 2-Polyprenyl-6-methoxyphenol. 2-Polyprenyl-6-hydroxyphenol + S-Adenosyl-L-methionine <=> 2-Polyprenyl-6-methoxyphenol + S-Adenosyl-L-homocysteine (R08769, EC 2.1.1.222). Catalysed by 2-polyprenyl-6-hydroxyphenyl methylase / 3-demethylubiquinone-9 3-methyltransferase: ubiG (DM55_1824).
6. 2-Polyprenyl-6-methoxyphenol => 2-Methoxy-6-all-trans-polyprenyl-1,4-benzoquinol. 2-Polyprenyl-6-methoxyphenol + Oxygen <=> 2-Methoxy-6-all-trans-polyprenyl-1,4-benzoquinol + H2O (R12658, EC 1.14.13.-). Catalysed by 2-octaprenyl-6-methoxyphenol hydroxylase: DM55_1425.
7. 2-Methoxy-6-all-trans-polyprenyl-1,4-benzoquinol => 5-Methoxy-2-methyl-3-(all-trans-polyprenyl)benzene-1,4-diol. S-Adenosyl-L-methionine + 2-Methoxy-6-all-trans-polyprenyl-1,4-benzoquinol <=> S-Adenosyl-L-homocysteine + 5-Methoxy-2-methyl-3-(all-trans-polyprenyl)benzene-1,4-diol (R09737, EC 2.1.1.201). Catalysed by demethylmenaquinone methyltransferase / 2-methoxy-6-polyprenyl-1,4-benzoquinol methylase: DM55_1589.
8. 5-Methoxy-2-methyl-3-(all-trans-polyprenyl)benzene-1,4-diol => 3-Demethylubiquinol. 5-Methoxy-2-methyl-3-(all-trans-polyprenyl)benzene-1,4-diol + Reduced acceptor + Oxygen <=> 3-Demethylubiquinol + Acceptor + H2O (R12067, EC 1.14.99.60). Catalysed by 3-demethoxyubiquinol 3-hydroxylase: DM55_754.
9. 3-Demethylubiquinol => Ubiquinol. S-Adenosyl-L-methionine + 3-Demethylubiquinol <=> S-Adenosyl-L-homocysteine + Ubiquinol (R12657, EC 2.1.1.64). Catalysed by 2-polyprenyl-6-hydroxyphenyl methylase / 3-demethylubiquinone-9 3-methyltransferase: ubiG.

## Reaction sequence 2
1. Chorismate <=> 4-Hydroxybenzoate. Reaction R01302 (DM55_2496, DM55_3357), as in step 1 of reaction sequence 1.
2. 4-Hydroxybenzoate + all-trans-Polyprenyl diphosphate => 4-Hydroxy-3-polyprenylbenzoate. Reaction R05000 (ubiA), as in step 2 of reaction sequence 1.
3. 4-Hydroxy-3-polyprenylbenzoate => 2-Polyprenylphenol. Reaction R04985 (ubiD, DM55_4084), as in step 3 of reaction sequence 1.
4. 2-Polyprenylphenol => 2-Polyprenyl-6-hydroxyphenol. 2-Polyprenylphenol + Prephenate + Acceptor <=> 2-Polyprenyl-6-hydroxyphenol + Phenylpyruvate + CO2 + Reduced acceptor (R13439, EC 1.97.1.15). Catalysed by 2-(all-trans-polyprenyl)phenol 6-hydroxylase (prephenate) UbiU: DM55_1994; 2-(all-trans-polyprenyl)phenol 6-hydroxylase (prephenate) UbiV: DM55_1995.
5. 2-Polyprenyl-6-hydroxyphenol => 2-Polyprenyl-6-methoxyphenol. Reaction R08769 (ubiG), as in step 5 of reaction sequence 1.
6. 2-Polyprenyl-6-methoxyphenol => 2-Methoxy-6-all-trans-polyprenyl-1,4-benzoquinol. 2-Polyprenyl-6-methoxyphenol + Prephenate + Acceptor <=> 2-Methoxy-6-all-trans-polyprenyl-1,4-benzoquinol + Phenylpyruvate + CO2 + Reduced acceptor (R13440, EC 1.97.1.15). Catalysed by 2-(all-trans-polyprenyl)phenol 6-hydroxylase (prephenate) UbiU: DM55_1994; 2-(all-trans-polyprenyl)phenol 6-hydroxylase (prephenate) UbiV: DM55_1995.
7. 2-Methoxy-6-all-trans-polyprenyl-1,4-benzoquinol => 5-Methoxy-2-methyl-3-(all-trans-polyprenyl)benzene-1,4-diol. Reaction R09737 (DM55_1589), as in step 7 of reaction sequence 1.
8. 5-Methoxy-2-methyl-3-(all-trans-polyprenyl)benzene-1,4-diol => 3-Demethylubiquinol. 5-Methoxy-2-methyl-3-(all-trans-polyprenyl)benzene-1,4-diol + Prephenate + Acceptor <=> 3-Demethylubiquinol + Phenylpyruvate + CO2 + Reduced acceptor (R13441, EC 1.97.1.15). Catalysed by 2-(all-trans-polyprenyl)phenol 6-hydroxylase (prephenate) UbiU: DM55_1994; 2-(all-trans-polyprenyl)phenol 6-hydroxylase (prephenate) UbiV: DM55_1995.
9. 3-Demethylubiquinol => Ubiquinol. Reaction R12657 (ubiG), as in step 9 of reaction sequence 1.

## Further reactions
* Demethylmenaquinol => Menaquinol. Demethylmenaquinol + S-Adenosyl-L-methionine <=> Menaquinol + S-Adenosyl-L-homocysteine (R09736, EC 2.1.1.163). Catalysed by demethylmenaquinone methyltransferase / 2-methoxy-6-polyprenyl-1,4-benzoquinol methylase: DM55_1589.
* Phylloquinone => Phylloquinol. Phylloquinone + NADH + H+ <=> Phylloquinol + NAD+ (R03816, EC 1.6.5.2). Catalysed by NAD(P)H dehydrogenase (quinone): DM55_3893; NAD(P)H dehydrogenase (quinone): DM55_1340, wrbA (DM55_2158).
* Links 2-Polyprenyl-3-methyl-6-methoxy-1,4-benzoquinone and 2-Polyprenyl-3-methyl-5-hydroxy-6-methoxy-1,4-benzoquinone. 2-Polyprenyl-3-methyl-6-methoxy-1,4-benzoquinone + Reduced acceptor + Oxygen <=> 2-Polyprenyl-3-methyl-5-hydroxy-6-methoxy-1,4-benzoquinone + Acceptor + H2O (R08775, EC 1.14.13.-). Catalysed by 3-demethoxyubiquinol 3-hydroxylase: DM55_754.
* Menaquinone => Menaquinol. Menaquinone + H+ + NADH <=> Menaquinol + NAD+ (R02964, EC 1.6.5.2). Catalysed by NAD(P)H dehydrogenase (quinone): DM55_3893; NAD(P)H dehydrogenase (quinone): DM55_1340, wrbA.
* 3-(4-Hydroxyphenyl)pyruvate => Homogentisate. 3-(4-Hydroxyphenyl)pyruvate + Oxygen <=> Homogentisate + CO2 (R02521, EC 1.13.11.27). Catalysed by 4-hydroxyphenylpyruvate dioxygenase: hppD (DM55_1367).
* 2-Polyprenyl-6-methoxyphenol + Oxygen <=> 2-Polyprenyl-6-methoxy-1,4-benzoquinone + H2O (R08773, EC 1.14.13.-). Catalysed by 2-octaprenyl-6-methoxyphenol hydroxylase: DM55_1425.
* 2-Polyprenyl-6-methoxy-1,4-benzoquinone + S-Adenosyl-L-methionine <=> 2-Polyprenyl-3-methyl-6-methoxy-1,4-benzoquinone + S-Adenosyl-L-homocysteine (R08774). Catalysed by demethylmenaquinone methyltransferase / 2-methoxy-6-polyprenyl-1,4-benzoquinol methylase: DM55_1589.

## Other genes on the map
* DM55_1996: SCP-2 sterol transfer family protein [K24843]

The pathway described above: Ubiquinone and other terpenoid-quinone biosynthesis - Burkholderia mallei 23344
KEGG pathway bmal00130
Class: Metabolism > Metabolism of cofactors and vitamins

Ubiquinone (UQ), also called coenzyme Q, and plastoquinone (PQ) are electron carriers in oxidative phosphorylation and photosynthesis, respectively. The quinoid nucleus of ubiquinone is derived from the shikimate pathway; 4-hydroxybenzoate is directly formed from chorismate in bacteria, while it can be formed from either chorismate or tyrosine in yeast. The following biosynthesis of terpenoid moiety involves reactions of prenylation, decarboxylation, and three hydroxylations alternating with three methylations. The order of these reactions are somewhat different between bacteria and yeast. Phylloquinone (vitamin K1), menaquinone (vitamin K2), and tocopherol (vitamin E) are fat-soluble vitamins. Phylloquinone is a compound present in all photosynthetic plants serving as a cofactor for photosystem I-mediated electron transport. Menaquinone is an obligatory component of the electron-transfer pathway in bacteria.

## Modules complete in this genome
* Ubiquinone biosynthesis, prokaryotes, chorismate (+ polyprenyl-PP) => ubiquinol (M00117)
* Ubiquinone biosynthesis, O2-independent, prokaryotes, chorismate (+ polyprenyl-PP) => ubiquinol (M00989)
